A KEGG organism pathway
Organism: Pseudoalteromonas sp. NC201 (Prokaryotes > Bacteria > other Gammaproteobacteria > Pseudoalteromonas)
The steps and any description are KEGG's general ones. This genome's genes are matched to them by orthology.

Reaction sequence 1:
Step 1: UDP-glucose => UDP-glucuronate. UDP-glucose + H2O + 2 NAD+ <=> UDP-glucuronate + 2 NADH + 2 H+ (R00286, EC 1.1.1.22). Catalysed by UDPglucose 6-dehydrogenase: ugd (PNC201_17420).
Step 2: UDP-glucuronate <=> UDP-D-galacturonate (R01385, EC 5.1.3.6). Catalysed by UDP-glucuronate 4-epimerase: PNC201_17425.

Further reactions:
  L-Gulonate <=> L-Gulono-1,4-lactone. L-Gulono-1,4-lactone + H2O <=> L-Gulonate (R02933, EC 3.1.1.17). Catalysed by gluconolactonase: gnl (PNC201_20400).
  2,5-Dioxopentanoate <=> 2-Oxoglutarate. 2,5-Dioxopentanoate + NADP+ + H2O <=> 2-Oxoglutarate + NADPH + H+ (R00264, EC 1.2.1.26). Catalysed by 2,5-dioxopentanoate dehydrogenase: aldH (PNC201_08060).

Name of this pathway: Ascorbate and aldarate metabolism - Pseudoalteromonas sp. NC201
KEGG pathway psen00053
Class: Metabolism > Carbohydrate metabolism

Modules complete in this genome:
  UDP-GlcA/GalA biosynthesis, UDP-Glc => UDP-GlcA => UDP-GalA (M00999)
